A KEGG organism pathway
Organism: Escherichia coli K-12 BW2952 (Prokaryotes > Bacteria > Enterobacteria > Escherichia)
Genes are placed on KEGG's reference pathway by orthology. The organism may not use every step.

## Genes
ppiA (BWG_3055): peptidyl-prolyl cis-trans isomerase A (rotamase A) [K03767; EC 5.2.1.8]

Name of this pathway: Viral life cycle - HIV-1 - Escherichia coli K-12 BW2952
KEGG pathway ebw03250
Class: Genetic Information Processing > Information processing in viruses
